One subsystem of 749219.3 (emmamglass/PATHGENN), a genome-scale metabolic model of Moraxella catarrhalis RH4: 16 reactions and 13 genes.
The model file names no subsystems; reactions are grouped by the subsystem or pathway that their identifiers have in BiGG, VMH, KEGG or MetaCyc, so a group may be only a fragment of its pathway.
The model names genes by KEGG entries, such as fva:FV113G1_34140. These are probably homologs, not this organism's own genes.

reaction | equation | compartment | EC | gene rule | PMID
Gtp 8,9-Hydrolase | H2O + GTP → Formamidopyrimidine nucleoside triphosphate + H+ | cytosol | 3.5.4.16 | fva:FV113G1_34140 or mct:MCR_1080 | -
Formamidopyrimidine Nucleoside Triphosphate Amidohydrolase | H2O + Formamidopyrimidine nucleoside triphosphate ⇌ Formate + 2,5-Diaminopyrimidine nucleoside triphosphate + H+ | cytosol | 3.5.4.16 | fva:FV113G1_34140 or mct:MCR_1080 | -
2,5-Diaminopyrimidine Nucleoside Triphosphate Mutase | 2,5-Diaminopyrimidine nucleoside triphosphate ⇌ 2,5-Diamino-6-(5'-triphosphoryl-3',4'-trihydroxy-2'-oxopentyl)- amino-4-oxopyrimidine | cytosol | 3.5.4.16 | fva:FV113G1_34140 or mct:MCR_1080 | -
2-Amino-4-Hydroxy-6-(Erythro-1,2,3-Trihydroxypropyl) Dihydropteridine Triphosphate Hydrolase | 2,5-Diamino-6-(5'-triphosphoryl-3',4'-trihydroxy-2'-oxopentyl)- amino-4-oxopyrimidine → H2O + 7,8-Dihydroneopterin 3'-triphosphate | cytosol | 3.5.4.16 | fva:FV113G1_34140 or mct:MCR_1080 | -
2-Amino-4-Hydroxy-6-(Erythro-1,2,3-Trihydroxypropyl) Dihydropteridine Triphosphate Lyase | 7,8-Dihydroneopterin 3'-triphosphate ⇌ Triphosphate + 6-Pyruvoyltetrahydropterin | cytosol | 4.2.3.12 | mct:MCR_0905 | -
7,8-Dihydroneopterin 3'-Triphosphate Acetaldehyde-Lyase (6-Carboxy-5,6,7,8-Tetrahydropterin And Triphosphate-Forming) | H2O + 7,8-Dihydroneopterin 3'-triphosphate ⇌ 2-amino-4-oxo-3,4,5,6,7,8-hexahydropteridine-6-carboxylate + H+ + Acetaldehyde + Triphosphate | cytosol | 4.1.2.50 | mct:MCR_0905 | -
2-Amino-4-Hydroxy-6-(Erythro-1,2,3-Trihydroxypropyl) Dihydropteridine Triphosphate Phosphohydrolase (Alkaline Optimum) | 3 H2O + 7,8-Dihydroneopterin 3'-triphosphate → Dihydroneopterin + 3 Phosphate + 2 H+ | cytosol | 3.1.3.1 | llm:llmg_1854 | -
Dihydroneopterin Aldolase | Dihydroneopterin ⇌ Glycolaldehyde + 6-hydroxymethyl dihydropterin | cytosol | 4.1.2.25 | mct:MCR_0890 | -
2-amino-4-hydroxy-6-hydroxymethyldihydropteridine diphosphokinase | 6-hydroxymethyl dihydropterin + ATP ⇌ 2-Amino-4-hydroxy-6-hydroxymethyl-7-8-dihydropteridinediphosphate + AMP + 2 H+ | cytosol | 2.7.6.3 | mct:MCR_1835 or mct:MCR_0891 | -
(2-amino-4-hydroxy-7,8-dihydropteridin-6-yl)methyl-diphosphate:4-aminobenzoate 2-amino-4-hydroxydihydropteridine-6-methenyltransferase | ABEE + 2-Amino-4-hydroxy-6-hydroxymethyl-7-8-dihydropteridinediphosphate → PPi + Dihydropteroate | cytosol | 2.5.1.15 | mct:MCR_0684 | -
7,8-dihydrofolate synthetase | Dihydropteroate + ATP + L-Glutamate → Dihydrofolate + ADP + Phosphate + H+ | cytosol | 6.3.2.12, 6.3.2.17 | mct:MCR_1422 | -
2-Amino-4-hydroxy-6-hydroxymethyl-7,8-dihydropteridine:4- | ABEE + 6-hydroxymethyl dihydropterin ⇌ H2O + Dihydropteroate | cytosol | 2.5.1.15 | mct:MCR_0684 | -
Aminodeoxychorismate Synthase | L-Glutamine + Chorismate ⇌ L-Glutamate + ADC | cytosol | 2.6.1.85 | mct:MCR_0223 | -
Aminodeoxychorismate Lyase | ADC → ABEE + Pyruvate + H+ | cytosol | 4.1.3.38 | mct:MCR_0235 | -
7-carboxy-7-carbaguanine:ammonia ligase (ADP-forming) | 2-amino-4-oxo-4,7-dihydro-3H-pyrrolo[2,3-d]pyrimidine-5-carboxylate + ATP + NH3 → 7-Cyano-7-deazaguanine + H2O + ADP + Phosphate + H+ | cytosol | 6.3.4.20 | mct:MCR_0872 | -
Molybdenum Cofactor Biosynthesis Protein 1 | H2O + GTP → 8-amino-2,12,12-trihydroxy-4,4a,5a,6,9,10,11,11a,12,12a-decahydro-[1,3,2]dioxaphosphinino[4',5':5,6]pyrano[3,2-g]pteridine 2-oxide + PPi + H+ | cytosol | 4.1.99.18 | mct:MCR_0762 | -

Genes: mct:MCR_0905, fva:FV113G1_34140, mct:MCR_1080, mct:MCR_1422, mct:MCR_0235, mct:MCR_0223, mct:MCR_1835, mct:MCR_0891, llm:llmg_1854, mct:MCR_0684, mct:MCR_0872, mct:MCR_0762, mct:MCR_0890

Subsystem: Folate biosynthesis